Pantoea.dispersa_27_model (LanCong07/maize): Channel-type facilitator
Organism: Pantoea dispersa
1 reaction.
The model file names no subsystems; reactions are grouped by the subsystem or pathway that their identifiers have in BiGG, VMH, KEGG or MetaCyc, so a group may be only a fragment of its pathway.

Boundary reactions, cytosol, enters the system: Zinc.